De Novo Triacylglycerol Biosynthesis TG(16:1(9Z)/20:3(5Z,8Z,11Z)/22:0) (SMP0074447, PW075463)

Organism: Bos taurus
Category: Metabolite Pathway / Metabolic

Reactions and transport:
1. NADH + Dihydroxyacetone phosphate + Hydrogen Ion => NAD + Glycerol 3-phosphate; enzyme: Glycerol-3-phosphate dehydrogenase [NAD(+)], cytoplasmic (GPD1)
2. Palmitoleyl-CoA + Glycerol 3-phosphate => Coenzyme A + LPA(16:1(9Z)/0:0); enzyme: Dihydroxyacetone phosphate acyltransferase (GNPAT)
3. Transport: LPA(16:1(9Z)/0:0) [Mitochondrial Outer Membrane] => LPA(16:1(9Z)/0:0) [Endoplasmic Reticulum Membrane]
4. LPA(16:1(9Z)/0:0) + Meadoyl-CoA => Coenzyme A + PA(16:1(9Z)/20:3(5Z,8Z,11Z)); enzyme: 1-acyl-sn-glycerol-3-phosphate acyltransferase alpha (AGPAT1)
5. Water + PA(16:1(9Z)/20:3(5Z,8Z,11Z)) => Phosphate + DG(16:1(9Z)/20:3(5Z,8Z,11Z)/0:0); enzyme: Lipin 1 (LPIN1)
6. Docosanoyl-CoA + DG(16:1(9Z)/20:3(5Z,8Z,11Z)/0:0) => Coenzyme A + TG(16:1(9Z)/20:3(5Z,8Z,11Z)/22:0); enzyme: Diacylglycerol O-acyltransferase 1 (DGAT1)

Linked pathways:
Glycolysis via Dihydroxyacetone phosphate

Proteins:
Glycerol-3-phosphate dehydrogenase [NAD(+)], cytoplasmic (GPD1, Q5EA88); Dihydroxyacetone phosphate acyltransferase (GNPAT, A4IF87); Lipin 1 (LPIN1, E1BPE8); Diacylglycerol O-acyltransferase 1 (DGAT1, Q8MK44); 1-acyl-sn-glycerol-3-phosphate acyltransferase alpha (AGPAT1, Q95JH2)

Metabolites:
Coenzyme A; DG(16:1(9Z)/20:3(5Z,8Z,11Z)/0:0); Dihydroxyacetone phosphate; Docosanoyl-CoA; Glycerol 3-phosphate; Hydrogen Ion; LPA(16:1(9Z)/0:0); Meadoyl-CoA; NAD; NADH; PA(16:1(9Z)/20:3(5Z,8Z,11Z)); Palmitoleyl-CoA; Phosphate; TG(16:1(9Z)/20:3(5Z,8Z,11Z)/22:0); Water

Description:
A triglyceride (TG, triacylglycerol, TAG, or triacylglyceride) is an ester derived from glycerol and three fatty acids. Triglycerides are the main constituents of body fat in humans and other animals, as well as vegetable fat. They are also present in the blood to enable the bidirectional transference of adipose fat and blood glucose from the liver, and are a major component of human skin oils (Wikipedia). De novo biosynthesis of triglycerides is also known as the phosphatidic acid pathway, and it is mainly associated with the liver and adipose tissue. All membrane-localized enzymes are coloured dark green in the image. First, dihydroxyacetone phosphate (or glycerone phosphate) from glycolysis is used by the cytosolic enzyme glycerol-3-phosphate dehydrogenase [NAD(+)] to synthesize sn-glycerol 3-phosphate. Second, the mitochondrial outer membrane enzyme glycerol-3-phosphate acyltransferase esterifies an acyl-group to the sn-1 position of sn-glycerol 3-phosphate to form 1-acyl-sn-glycerol 3-phosphate (lysophosphatidic acid or LPA). The next three steps are localized to the endoplasmic reticulum membrane. The enzyme 1-acyl-sn-glycerol-3-phosphate acyltransferase converts LPA into phosphatidic acid (1,2-diacyl-sn-glycerol 3-phosphate) by esterifying an acyl-group to the sn-2 position of the glycerol backbone. Next, magnesium-dependent phosphatidate phosphatase catalyzes the conversion of phosphatidic acid into diacylglycerol. Last, the enzyme diacylglycerol O-acyltransferase synthesizes triacylglycerol from diacylglycerol and a fatty acyl-CoA.

References:
PMID 8944226, PMID 16305752, PMID 11860120, PMID 19393038, PMID 11827942, PMID 12077321